# beta-Lactam resistance - Methylosinus sp. 3S-1
KEGG pathway myss01501
Organism: Methylosinus sp. 3S-1 (Prokaryotes > Bacteria > Alphaproteobacteria > Methylosinus)
The steps and any description are KEGG's general ones. This genome's genes are matched to them by orthology.
Only part of this genome's gene assignments is listed here.
Class: Human Diseases > Drug resistance: antimicrobial

The beta-lactam antibiotics are the most widely used group of antibiotics, which exert their effect by interfering with the structural crosslinking of peptidoglycans in bacterial cell walls. Over the past decades, a rapid increase in the number of beta-lactam-resistant clinical isolates is observed. Bacterial resistance to beta-lactam antibiotics can be achieved by any of the following strategies: producing inactivating enzymes called beta-lactamases, altering the beta-lactam targets of penicillin-binding proteins (PBPs), reducing transport of beta-lactams into the periplasmic space via changes in porins, and using the mechanisms for exclusion of beta-lactams by way of efflux pumps. Resistance may result from intrinsic properties of organisms, through gene mutations, and through plasmid- and transposon-specified genes.

Interactions and regulation (reference wiring, genes placed by orthology):
  beta-Lactam antibiotics inhibits Ms3S1_38560 [mrcA].

Genes:
  Ms3S1_38560: penicillin-binding protein 1A [K05366; EC 2.4.99.28, 3.4.16.4]
